Thiamine metabolism in an organism or community that the file does not name
Subsystem of Psychrobacter_sp_A1_bc48_testmultiplegenomes (TheMEMOLab/SalmonMicrobialGenomeAtlas_SMGA), a genome-scale metabolic model of an organism or community that the file does not name. It holds 7 reactions and 4 genes.

1. 4-amino-2-methyl-5-phosphomethylpyrimidine synthetase
   5-amino-1-(5-phospho-D-ribosyl)imidazole + H2O + NAD+ → 4-Amino-2-methyl-5-phosphomethylpyrimidine + 2 Formate + 3 H+ + NADH  (cytosol)
   Genes: Psychrobacter_sp._A1_bc48__testmultiplegenomes.RAST.CDS.331

2. phosphomethylpyrimidine kinase, EC 2.7.4.7
   4-Amino-2-methyl-5-phosphomethylpyrimidine + ATP → 2-Methyl-4-amino-5-hydroxymethylpyrimidine diphosphate + ADP  (cytosol)
   Genes: Psychrobacter_sp._A1_bc48__testmultiplegenomes.RAST.CDS.465

3. thiamine-phosphate diphosphorylase, EC 2.5.1.3
   2-Methyl-4-amino-5-hydroxymethylpyrimidine diphosphate + 4-Methyl-5-(2-phosphoethyl)-thiazole + H+ → Diphosphate + Thiamin monophosphate  (cytosol)
   Genes: Psychrobacter_sp._A1_bc48__testmultiplegenomes.RAST.CDS.1214

4. thiamine-phosphate kinase, EC 2.7.4.16
   ATP + Thiamin monophosphate → ADP + Thiamine diphosphate  (cytosol)
   Genes: Psychrobacter_sp._A1_bc48__testmultiplegenomes.RAST.CDS.88

5. 4-amino-2-methyl-5-phosphomethylpyrimidine synthetase
   5-amino-1-(5-phospho-D-ribosyl)imidazole + S-Adenosyl-L-methionine → 4-Amino-2-methyl-5-phosphomethylpyrimidine + carbon monoxide + 5-Deoxyadenosine + Formate + 2 H+ + L-methionine  (cytosol)
   Genes: Psychrobacter_sp._A1_bc48__testmultiplegenomes.RAST.CDS.331

6. hydroxymethylpyrimidine kinase (ATP), EC 2.7.1.49
   4-Amino-5-hydroxymethyl-2-methylpyrimidine + ATP → 4-Amino-2-methyl-5-phosphomethylpyrimidine + ADP + H+  (cytosol)
   Genes: Psychrobacter_sp._A1_bc48__testmultiplegenomes.RAST.CDS.465

7. Thiamin Pyrophosphokinase (Ec 2.7.6.2)
   ATP + Thiamin → AMP + H+ + Thiamine diphosphate  (cytosol)